Phenylalanine, tyrosine and tryptophan biosynthesis in an organism or community that the file does not name
Subsystem of 795 (SBRG/Pseudomonas_putida_GEMs), a genome-scale metabolic model of an organism or community that the file does not name. It holds 11 reactions and 14 genes.
The model file names no subsystems; reactions are grouped by the subsystem or pathway that their identifiers have in BiGG, VMH, KEGG or MetaCyc, so a group may be only a fragment of its pathway.

1. anthranilate synthase 2, EC 4.1.3.27
   Chorismate + Ammonium → Anthranilate + H2O + H+ + Pyruvate  (cytosol)
   Genes: PP_0417 and PP_0420

2. L Arogenate hydro lyase, EC 4.2.1.51
   L-Arogenate → CO2 + H2O + L-Phenylalanine  (cytosol)
   Genes: PP_1769

3. phenylalanine racemase
   L-Phenylalanine ⇌ D-phenylalanine  (cytosol)

4. quinate dehydrogenase pyrroloquinoline quinone, EC 1.1.99.25
   Pyrroloquinoline-quinone + Quinate → 3-Dehydroquinate + Reduced pyrroloquinoline-quinone  (cytosol)
   Genes: PP_3569

5. quinate dehydrogenase NADP, EC 1.1.99.25
   NADP+ + Quinate ⇌ 3-Dehydroquinate + H+ + NADPH  (cytosol)
   Genes: PP_2406

6. Phosphoribosylanthranilate isomerase, EC 5.3.1.24
   N-(5-Phospho-D-ribosyl)anthranilate → 1-(2-Carboxyphenylamino)-1-deoxy-D-ribulose 5-phosphate  (cytosol)
   Genes: PP_1995 or 12633_01514

7. L-serine hydrolyase, EC 4.2.1.20
   C'-(3-Indolyl)-glycerol 3-phosphate + L-Serine → Glyceraldehyde 3-phosphate + H2O + L-Tryptophan  (cytosol)
   Genes: PP_0082 and PP_0083

8. 3-phosphoshikimate 1-carboxyvinyltransferase, EC 2.5.1.19
   Phosphoenolpyruvate + Shikimate 5-phosphate → 5-O-(1-Carboxyvinyl)-3-phosphoshikimate + Phosphate  (cytosol)
   Genes: PP_1770

9. 3-deydroquinate dehydratase, EC 4.2.1.10
   3-Dehydroquinate → 3-Dehydroshikimate + H2O  (chloroplast)
   Genes: 12633_00641

10. Shikimate dehydrogenase, EC 1.1.1.25, 1.1.1.282
   3-Dehydroshikimate + H+ + NADPH → NADP+ + Shikimate  (chloroplast)
   Genes: 12633_00066 or 12633_02121

11. Shikimate kinase, EC 2.7.1.71
   ATP + Shikimate → ADP + H+ + Shikimate 5-phosphate  (chloroplast)
   Genes: 12633_05199

Genes: PP_0417, PP_0420, PP_1769, PP_3569, PP_2406, PP_1995, 12633_01514, PP_0082, PP_0083, PP_1770, 12633_00066, 12633_02121, 12633_05199, 12633_00641